fatty acid beta-oxidation VI (peroxisome) in Roseicyclus elongatus
Subsystem of Roseibacterium-elongatum (paromita98/RECONSTRUCTION-OF-GENOME-SCALE-METABOLIC-MODEL), a genome-scale metabolic model of Roseicyclus elongatus. It holds 65 reactions and 6 genes.

- CoA + 3-Oxoadipyl-CoA => Acetyl-CoA + Succinyl-CoA in the cytosol. Succinyl-CoA:acetyl-CoA C-acyltransferase (EC 2.3.1.174), encoded by NZ_CP004372_1_2277660_2278862.
- Acetyl-CoA + Propionyl-CoA <=> CoA + 2-Methylacetoacetyl-CoA in the cytosol. acetyl-CoA:propanoyl-CoA 2-C-acetyltransferase (EC 2.3.1.9, 2.3.1.16), encoded by NZ_CP004372_1_2277660_2278862.
- Acetyl-CoA + Butyryl-CoA <=> CoA + 3-Oxohexanoyl-CoA in the cytosol. butanoyl-CoA:acetyl-CoA C-butanoyltransferase (EC 2.3.1.9, 2.3.1.16), encoded by NZ_CP004372_1_2277660_2278862.
- NAD + (S)-Hydroxyhexanoyl-CoA <=> H+ + NADH + 3-Oxohexanoyl-CoA in the cytosol. (S)-Hydroxyhexanoyl-CoA:NAD+ oxidoreductase (EC 1.1.1.35), encoded by NZ_CP004372_1_2295859_2297715 or NZ_CP004372_1_3503063_3505222.
- Acetyl-CoA + Octanoyl-CoA <=> CoA + 3-Oxodecanoyl-CoA in the cytosol. Octanoyl-CoA:acetyl-CoA C-acyltransferase (EC 2.3.1.9, 2.3.1.16), encoded by NZ_CP004372_1_2277660_2278862.
- NAD + (S)-Hydroxydecanoyl-CoA <=> H+ + NADH + 3-Oxodecanoyl-CoA in the cytosol. (S)-Hydroxydecanoyl-CoA:NAD+ oxidoreductase (EC 1.1.1.35), encoded by NZ_CP004372_1_2295859_2297715 or NZ_CP004372_1_3503063_3505222.
- Acetyl-CoA + Myristoyl-CoA <=> CoA + 3-Oxopalmitoyl-CoA in the cytosol. myristoyl-CoA:acetylCoA C-myristoyltransferase (EC 2.3.1.9, 2.3.1.16), encoded by NZ_CP004372_1_2277660_2278862.
- NAD + (S)-3-Hydroxyhexadecanoyl-CoA <=> H+ + NADH + 3-Oxopalmitoyl-CoA in the cytosol. (S)-3-Hydroxyhexadecanoyl-CoA:NAD+ oxidoreductase (EC 1.1.1.35), encoded by NZ_CP004372_1_2295859_2297715 or NZ_CP004372_1_3503063_3505222.
- Acetyl-CoA + Decanoyl-CoA <=> CoA + 3-Oxododecanoyl-CoA in the cytosol. Decanoyl-CoA:acetyl-CoA C-acyltransferase (EC 2.3.1.9, 2.3.1.16), encoded by NZ_CP004372_1_2277660_2278862.
- NAD + (S)-3-Hydroxydodecanoyl-CoA <=> H+ + NADH + 3-Oxododecanoyl-CoA in the cytosol. (S)-3-Hydroxydodecanoyl-CoA:NAD+ oxidoreductase (EC 1.1.1.35), encoded by NZ_CP004372_1_2295859_2297715 or NZ_CP004372_1_3503063_3505222.
- Acetyl-CoA + Hexanoyl-CoA <=> CoA + 3-Oxooctanoyl-CoA in the cytosol. Hexanoyl-CoA:acetyl-CoA C-acyltransferase (EC 2.3.1.9, 2.3.1.16), encoded by NZ_CP004372_1_2277660_2278862.
- NAD + (S)-Hydroxyoctanoyl-CoA <=> H+ + NADH + 3-Oxooctanoyl-CoA in the cytosol. (S)-Hydroxyoctanoyl-CoA:NAD+ oxidoreductase (EC 1.1.1.35), encoded by NZ_CP004372_1_2295859_2297715 or NZ_CP004372_1_3503063_3505222.
- CoA + Benzoyl acetyl-CoA <=> H+ + Acetyl-CoA + Benzoyl-CoA in the cytosol. rxn03796 (EC 2.3.1.9, 2.3.1.16), encoded by NZ_CP004372_1_2277660_2278862.
- Acetyl-CoA + Acyl-CoA <=> CoA + 3-Oxoacyl-CoA in the cytosol. Acyl-CoA:acetyl-CoA C-acyltransferase (EC 2.3.1.9, 2.3.1.16), encoded by NZ_CP004372_1_2277660_2278862.
- NAD + (S)-3-Hydroxyacyl-CoA <=> H+ + NADH + 3-Oxoacyl-CoA in the cytosol. (3S)-3-Hydroxyacyl-CoA:NAD+ oxidoreductase (EC 1.1.1.35), encoded by NZ_CP004372_1_2295859_2297715 or NZ_CP004372_1_3503063_3505222.
- Acetyl-CoA + Lauroyl-CoA <=> CoA + 3-Oxotetradecanoyl-CoA in the cytosol. Lauroyl-CoA:acetyl-CoA C-acyltransferase (EC 2.3.1.9, 2.3.1.16), encoded by NZ_CP004372_1_2277660_2278862.
- H+ + NADH + 3-Oxotetradecanoyl-CoA => NAD + (S)-3-Hydroxytetradecanoyl-CoA in the cytosol. (S)-3-Hydroxytetradecanoyl-CoA:NAD+ oxidoreductase (EC 1.1.1.35), encoded by NZ_CP004372_1_2295859_2297715 or NZ_CP004372_1_3503063_3505222.
- (S)-3-Hydroxytetradecanoyl-CoA <=> H2O + (2E)-Tetradecenoyl-CoA in the cytosol. (S)-3-Hydroxytetradecanoyl-CoA hydro-lyase (EC 4.2.1.17), encoded by NZ_CP004372_1_2295820_2297709 or NZ_CP004372_1_3503042_3505219.
- Acetyl-CoA + OPC6-CoA <=> CoA + 3-Oxo-OPC8-CoA in the cytosol. rxn07681 (EC 2.3.1.9, 2.3.1.16), encoded by NZ_CP004372_1_2277660_2278862.
- NAD + 3-Hydroxy-OPC8-CoA <=> H+ + NADH + 3-Oxo-OPC8-CoA in the cytosol. rxn07680 (EC 1.1.1.35), encoded by NZ_CP004372_1_2295859_2297715 or NZ_CP004372_1_3503063_3505222.
- Acetyl-CoA + OPC4-CoA <=> CoA + 3-Oxo-OPC6-CoA in the cytosol. rxn07685 (EC 2.3.1.9, 2.3.1.16), encoded by NZ_CP004372_1_2277660_2278862.
- NAD + 3-Hydroxy-OPC6-CoA <=> H+ + NADH + 3-Oxo-OPC6-CoA in the cytosol. rxn07684 (EC 1.1.1.35), encoded by NZ_CP004372_1_2295859_2297715 or NZ_CP004372_1_3503063_3505222.
- Acetyl-CoA + (+)-7-Isojasmonic acid CoA <=> CoA + 3-Oxo-OPC4-CoA in the cytosol. rxn07689 (EC 2.3.1.9, 2.3.1.16), encoded by NZ_CP004372_1_2277660_2278862.
- NAD + 3-Hydroxy-OPC4-CoA <=> H+ + NADH + 3-Oxo-OPC4-CoA in the cytosol. rxn07688 (EC 1.1.1.35), encoded by NZ_CP004372_1_2295859_2297715 or NZ_CP004372_1_3503063_3505222.
- Acetyl-CoA + (4Z,7Z,10Z,13Z,16Z,19Z)-Docosahexaenoyl-CoA <=> CoA + (6Z,9Z,12Z,15Z,18Z,21Z)-3-Oxotetracosahexa-6,9,12,15,18,21-enoyl-CoA in the cytosol. rxn07727 (EC 2.3.1.9, 2.3.1.16), encoded by NZ_CP004372_1_2277660_2278862.
- Acetyl-CoA + (4Z,7Z,10Z,13Z,16Z)-Docosapentaenoyl-CoA <=> CoA + (6Z,9Z,12Z,15Z,18Z)-3-Oxotetracosapenta-6,9,12,15,18-enoyl-CoA in the cytosol. rxn07743 (EC 2.3.1.9, 2.3.1.16), encoded by NZ_CP004372_1_2277660_2278862.
- CoA + 7-Methyl-3-oxo-6-octenoyl-CoA <=> Acetyl-CoA + 5-Methylhex-4-enoyl-CoA in the cytosol. 7-methyl-3-oxo-6-octenoyl-CoA:acetyl-CoA C-acyltransferase (EC 2.3.1.9, 2.3.1.16), encoded by NZ_CP004372_1_2277660_2278862.
- CoA + 5-Methyl-3-oxo-4-hexenoyl-CoA <=> H+ + Acetyl-CoA + Dimethylacryloyl-CoA in the cytosol. 3-methylcrotonyl-CoA:acetyl-CoA C-acyltransferase (EC 2.3.1.9, 2.3.1.16), encoded by NZ_CP004372_1_2277660_2278862.
- 3-Hydroxyisovaleryl-CoA <=> H2O + H+ + Dimethylacryloyl-CoA in the cytosol. 3-Hydroxyisopentyl-CoA hydro-lyase (EC 4.2.1.17), encoded by NZ_CP004372_1_2295820_2297709 or NZ_CP004372_1_3503042_3505219.
- NAD + (S)-3-Hydroxybutyryl-CoA <=> H+ + NADH + Acetoacetyl-CoA in the cytosol. (S)-3-Hydroxybutanoyl-CoA:NAD+ oxidoreductase (EC 1.1.1.35), encoded by NZ_CP004372_1_2295859_2297715 or NZ_CP004372_1_3503063_3505222.
- 3-Hydroxypropanoyl-CoA <=> H2O + Acrylyl-CoA in the cytosol. 3-Hydroxypropionyl-CoA hydro-lyase (EC 4.2.1.17), encoded by NZ_CP004372_1_2295820_2297709 or NZ_CP004372_1_3503042_3505219.
- (S)-3-Hydroxydodecanoyl-CoA <=> H2O + (2E)-Dodecenoyl-CoA in the cytosol. (S)-3-Hydroxydodecanoyl-CoA hydro-lyase (EC 4.2.1.17), encoded by NZ_CP004372_1_2295820_2297709 or NZ_CP004372_1_3503042_3505219.
- 2-methyl-3-hydroxy-butyryl-CoA <=> H2O + Tiglyl-CoA in the cytosol. (2S,3S)-3-Hydroxy-2-methylbutanoyl-CoA hydro-liase (EC 4.2.1.17), encoded by NZ_CP004372_1_2295820_2297709 or NZ_CP004372_1_3503042_3505219.
- H2O + H+ + Tiglyl-CoA <=> 3-Hydroxy-2-methyl-butyryl-CoA in the cytosol. Enoyl-CoA-hydratase-1 (EC 4.2.1.17), encoded by NZ_CP004372_1_2295820_2297709 or NZ_CP004372_1_3503042_3505219.
- H2O + Methacrylyl-CoA <=> (S)-3-Hydroxyisobutyryl-CoA in the cytosol. (S)-3-Hydroxyisobutyryl-CoA hydro-lyase (EC 4.2.1.17), encoded by NZ_CP004372_1_2295820_2297709 or NZ_CP004372_1_3503042_3505219.
- (S)-3-Hydroxyhexadecanoyl-CoA <=> H2O + (2E)-Hexadecenoyl-CoA in the cytosol. (S)-3-Hydroxyhexadecanoyl-CoA hydro-lyase (EC 4.2.1.17), encoded by NZ_CP004372_1_2295820_2297709 or NZ_CP004372_1_3503042_3505219.
- (S)-Hydroxydecanoyl-CoA <=> H2O + (2E)-Decenoyl-CoA in the cytosol. (S)-Hydroxydecanoyl-CoA hydro-lyase (EC 4.2.1.17), encoded by NZ_CP004372_1_2295820_2297709 or NZ_CP004372_1_3503042_3505219.
- (S)-Hydroxyoctanoyl-CoA <=> H2O + (2E)-Octenoyl-CoA in the cytosol. (S)-Hydroxyoctanoyl-CoA hydro-lyase (EC 4.2.1.17), encoded by NZ_CP004372_1_2295820_2297709 or NZ_CP004372_1_3503042_3505219.
- (S)-Hydroxyhexanoyl-CoA <=> H2O + (2E)-Hexenoyl-CoA in the cytosol. (S)-Hydroxyhexanoyl-CoA hydro-lyase (EC 4.2.1.17), encoded by NZ_CP004372_1_2295820_2297709 or NZ_CP004372_1_3503042_3505219.
- NAD + 3alpha,7alpha,24-Trihydroxy-5beta-cholestanoyl-CoA <=> H+ + NADH + 3alpha,7alpha-Dihydroxy-5beta-24-oxocholestanoyl-CoA in the cytosol. 3alpha,7alpha,24-trihydroxy-5beta-cholestanoyl-CoA:NAD+ oxidoreductase (EC 1.1.1.35), encoded by NZ_CP004372_1_2295859_2297715 or NZ_CP004372_1_3503063_3505222.
- CoA + 3alpha,7alpha-Dihydroxy-5beta-24-oxocholestanoyl-CoA => Propionyl-CoA + Chenodeoxyglycocholoyl-CoA in the cytosol. acetyl-CoA C-acyltransferase, putative / 3-ketoacyl-CoA thiolase, putative (EC 2.3.1.9, 2.3.1.16), encoded by NZ_CP004372_1_2277660_2278862.
- NAD + 3alpha,7alpha,12alpha,24-Tetrahydroxy-5beta-cholestanoyl-CoA <=> H+ + NADH + 3alpha,7alpha,12alpha-Trihydroxy-5beta-24-oxocholestanoyl-CoA in the cytosol. 3alpha,7alpha,12alpha,24-tetrahydroxy-5beta-cholestanoyl-CoA:NAD+ oxidoreductase (EC 1.1.1.35), encoded by NZ_CP004372_1_2295859_2297715 or NZ_CP004372_1_3503063_3505222.
- NAD + (24R,25R)-3alpha,7alpha,12alpha,24-Tetrahydroxy-5beta-cholestan-26- oyl-CoA <=> H+ + NADH + 3alpha,7alpha,12alpha-Trihydroxy-5beta-24-oxocholestanoyl-CoA in the cytosol. 3alpha,7alpha,12alpha,24-tetrahydroxy-5beta-cholestanoyl-CoA:NAD+ oxidoreductase (EC 1.1.1.35), encoded by NZ_CP004372_1_2295859_2297715 or NZ_CP004372_1_3503063_3505222.
- NAD + (Hydroxymethylphenyl)succinyl-CoA <=> H+ + NADH + Benzoylsuccinyl-CoA in the cytosol. (3S)-3-Hydroxyacyl-CoA:NAD+ oxidoreductase (EC 1.1.1.35), encoded by NZ_CP004372_1_2295859_2297715 or NZ_CP004372_1_3503063_3505222.
- H2O + cis-2-Methyl-5-isopropylhexa-2,5-dienoyl-CoA <=> 3-Hydroxy-2,6-dimethyl-5-methylene-heptanoyl-CoA in the cytosol. cis-2-Methyl-5-isopropylhexa-2,5-dienoyl-CoA hydro-lyase (EC 4.2.1.17), encoded by NZ_CP004372_1_2295820_2297709 or NZ_CP004372_1_3503042_3505219.
- H2O + trans-2-Methyl-5-isopropylhexa-2,5-dienoyl-CoA <=> 3-Hydroxy-2,6-dimethyl-5-methylene-heptanoyl-CoA in the cytosol. trans-2-Methyl-5-isopropylhexa-2,5-dienoyl-CoA hydro-lyase (EC 4.2.1.17), encoded by NZ_CP004372_1_2295820_2297709 or NZ_CP004372_1_3503042_3505219.
- H+ + NADH + 3-Oxoadipyl-CoA => NAD + (3S)-3-Hydroxyadipyl-CoA in the cytosol. (S)-3-hydroxyacyl-CoA:NAD+ oxidoreductase (EC 1.1.1.35), encoded by NZ_CP004372_1_2295859_2297715 or NZ_CP004372_1_3503063_3505222.
- H2O + 5-Carboxy-2-pentenoyl-CoA <=> H+ + (3S)-3-Hydroxyadipyl-CoA in the cytosol. (3S)-3-hydroxyacyl-CoA hydro-lyase (EC 4.2.1.17), encoded by NZ_CP004372_1_2295820_2297709 or NZ_CP004372_1_3503042_3505219.
- (S)-3-Hydroxyacyl-CoA <=> H2O + trans-2-Enoyl-CoA in the cytosol. (3S)-3-Hydroxyacyl-CoA hydro-lyase (EC 4.2.1.17), encoded by NZ_CP004372_1_2295820_2297709 or NZ_CP004372_1_3503042_3505219.
- (R)-3-Hydroxyacyl-CoA <=> H2O + cis-2,3-Dehydroacyl-CoA in the cytosol. (3R)-3-Hydroxyacyl-CoA hydro-lyase (EC 4.2.1.17), encoded by NZ_CP004372_1_2295820_2297709 or NZ_CP004372_1_3503042_3505219.
- 3-Hydroxy-OPC8-CoA <=> H2O + trans-2-Enoyl-OPC8-CoA in the cytosol. rxn07679 (EC 4.2.1.17), encoded by NZ_CP004372_1_2295820_2297709 or NZ_CP004372_1_3503042_3505219.
- 3-Hydroxy-OPC6-CoA <=> H2O + trans-2-Enoyl-OPC6-CoA in the cytosol. rxn07683 (EC 4.2.1.17), encoded by NZ_CP004372_1_2295820_2297709 or NZ_CP004372_1_3503042_3505219.
- 3-Hydroxy-OPC4-CoA <=> H2O + trans-2-Enoyl-OPC4-CoA in the cytosol. rxn07687 (EC 4.2.1.17), encoded by NZ_CP004372_1_2295820_2297709 or NZ_CP004372_1_3503042_3505219.
- H2O + (2E)-5-Methylhexa-2,4-dienoyl-CoA <=> 3-Hydroxy-5-methylhex-4-enoyl-CoA in the cytosol. 3-hydroxy-5-methylhex-4-enoyl-CoA hydro-lyase (EC 4.2.1.17), encoded by NZ_CP004372_1_2295820_2297709 or NZ_CP004372_1_3503042_3505219.
- NAD + 3-Hydroxy-5-methylhex-4-enoyl-CoA <=> H+ + NADH + 5-Methyl-3-oxo-4-hexenoyl-CoA in the cytosol. 3-hydroxy-5-methylhex-4-enoyl-CoA:NAD+ oxidoreductase (EC 1.1.1.35), encoded by NZ_CP004372_1_2295859_2297715 or NZ_CP004372_1_3503063_3505222.
- (S)-3-Hydroxyoctadecanoyl-CoA <=> H2O + (2E)-Octadecenoyl-CoA in the cytosol. 3-hydroxyacyl-CoA dehydratase (3-hydroxyoctadecanoyl-CoA) (EC 4.2.1.17), encoded by NZ_CP004372_1_2295820_2297709 or NZ_CP004372_1_3503042_3505219.
- NAD + (S)-3-Hydroxyoctadecanoyl-CoA => H+ + NADH + 3-Oxostearoyl-CoA in the cytosol. 3-hydroxyacyl-CoA dehydrogenase (3-oxooctadecanoyl-CoA) (EC 1.1.1.35), encoded by NZ_CP004372_1_2295859_2297715 or NZ_CP004372_1_3503063_3505222.
- CoA + 3-Oxostearoyl-CoA => H+ + Acetyl-CoA + Palmitoyl-CoA in the cytosol. 3-ketoacyl-CoA thiolase (EC 2.3.1.9, 2.3.1.16), encoded by NZ_CP004372_1_2277660_2278862.
- O2 + Palmitoyl-CoA => H2O2 + (2E)-Hexadecenoyl-CoA in the cytosol. acyl-CoA oxidase (hexadecanoyl-CoA), peroxisomal (EC 1.3.3.6), encoded by NZ_CP004372_1_2206599_2205436.
- H+ + O2 + strcoa => H2O2 + (2E)-Octadecenoyl-CoA in the cytosol. acyl-CoA oxidase (octadecanoyl-CoA), peroxisomal (EC 1.3.3.6), encoded by NZ_CP004372_1_2206599_2205436.
- O2 + Myristoyl-CoA => H2O2 + (2E)-Tetradecenoyl-CoA in the cytosol. acyl-CoA oxidase (EC 1.3.3.6), encoded by NZ_CP004372_1_2206599_2205436.
- O2 + Lauroyl-CoA => H2O2 + (2E)-Dodecenoyl-CoA in the cytosol. acyl-CoA oxidase (dodecanoyl-CoA), peroxisomal (EC 1.3.3.6), encoded by NZ_CP004372_1_2206599_2205436.
- O2 + Decanoyl-CoA => H2O2 + (2E)-Decenoyl-CoA in the cytosol. acyl-CoA oxidase (decanoyl-CoA), peroxisomal (EC 1.3.3.6), encoded by NZ_CP004372_1_2206599_2205436.
- H2O + H+ + Methacrylyl-CoA <=> 3-Hydroxyisobutyryl-CoA in the cytosol. Enoyl-CoA hydratase (EC 4.2.1.17), encoded by NZ_CP004372_1_2295820_2297709 or NZ_CP004372_1_3503042_3505219.
- NAD + (2R)-3-hydroxy-2-methylpropanoate <=> H+ + NADH + (2S)-2-methyl-3-oxopropanoate in the cytosol. 3-Hydroxy-2-methylpropanoate:NAD+ oxidoreductase (EC 1.1.1.35), encoded by NZ_CP004372_1_2295859_2297715 or NZ_CP004372_1_3503063_3505222.